Vitamin B2 metabolism in Enterococcus faecalis B878
Subsystem of AGORA2 Enterococcus faecalis B878, a genome-scale metabolic model of Enterococcus faecalis B878, version 2.01. It holds 6 reactions and 7 genes.

reaction | equation | compartment | EC | gene rule | PMID
Ferroxidase | 4 Fe2+ + 4 H+ + O2 => 4 Fe3+ + 2 H2O | cytosol | 1.16.3.1 | SAY_RS05705 or SAY_RS17955 | -
GTP diphosphokinase | ATP + GTP => AMP + Guanosine 3-diphosphate 5-triphosphate + H+ | cytosol | 2.7.6.5 | SAY_RS12295 or SAY_RS15245 | -
5-Nucleotidase (dTMP) | H2O + NMN => phosphate + N-Ribosylnicotinamide | cytosol | 3.1.3.35, 3.1.3.5, 3.1.3.89 | SAY_RS18580 | -
pyrimidine phosphatase | 5-Amino-6-(5-phosphoribitylamino)uracil + H2O => 4-(1-D-Ribitylamino)-5-aminouracil + phosphate | cytosol | 3.1.3.- | 1157366.3.981.peg | -
Riboflavin Kinase | ATP + Riboflavin => ADP + FMN + H+ | cytosol | 2.7.1.26 | 1157366.3.1225_17_19.peg | -
FMN Adenylyltransferase | ATP + FMN + H+ => FAD + Diphosphate | cytosol | 2.7.7.2 | 1157366.3.1225_17_19.peg | -